GCF_001421905 (apachecolab/GEM-Generation-Pipeline): Other Amino Acid Metabolism
Organism: an organism or community that the file does not name
4 reactions and 2 genes.
The model file names no subsystems; reactions are grouped by the subsystem or pathway that their identifiers have in BiGG, VMH, KEGG or MetaCyc, so a group may be only a fragment of its pathway.

reaction | equation | compartment | EC | gene rule | PMID
4 acetamidobutyrate deacetylase | 4 Acetamidobutanoate + H2O → 4-Aminobutanoate + Acetate | cytosol | 3.5.1.63 | - | -
Amidase | Acetamide + H2O → Acetate + Ammonium | cytosol | 3.5.1.4 | WP_056146441.1 | -
Choline dehydrogenase | Choline + NAD+ → Betaine aldehyde + H+ + NADH | cytosol | 1.1.1.1 | WP_056147348.1 | -
NH4OH dissociation | H+ + Ammonium hydroxide ⇌ H2O + Ammonium | cytosol | - | - | -

Genes: WP_056146441.1, WP_056147348.1